One subsystem of S. cerevisiae genome-scale model (GargoyleLizy/HPC_Python_parallel_subp), a genome-scale metabolic model of an organism or community that the file does not name: 14 reactions.

1. Anthranilate synthase component 1, EC 4.1.3.27
   chorismate → 4-hydroxybenzoate + pyruvate  (c)

2. Geranylgeranyl transferase type-2 subunit beta, EC 2.5.1.60
   4-hydroxybenzoate + all-trans-nonaprenyl diphosphate → 3-nonaprenyl-4-hydroxybenzoate + diphosphate  (c)

3. Phenylacrylic acid decarboxylase, EC 4.1.1.-
   3-nonaprenyl-4-hydroxybenzoate → 2-nonaprenylphenol + CO2  (c)

4. 2-octaprenylphenol hydroxylase, EC 1.13.14.-
   2-nonaprenylphenol + oxygen → 2-nonaprenyl-6-hydroxyphenol  (c)

5. Hexaprenyl pyrophosphate synthetase, mitochondrial, EC 2.5.1.-
   4-hydroxybenzoate + all-trans-nonaprenyl diphosphate → 3-nonaprenyl-4-hydroxybenzoate + diphosphate  (c)

6. Para-hydroxybenzoate--polyprenyltransferase, mitochondrial, EC 2.5.1.-
   4-hydroxybenzoate + all-trans-nonaprenyl diphosphate → 3-nonaprenyl-4-hydroxybenzoate + diphosphate  (c)

7. Protoheme IX farnesyltransferase, mitochondrial, EC 2.5.1.-
   4-hydroxybenzoate + all-trans-nonaprenyl diphosphate → 3-nonaprenyl-4-hydroxybenzoate + diphosphate  (c)

8. Protein farnesyltransferase subunit beta, EC 2.5.1.58
   4-hydroxybenzoate + all-trans-nonaprenyl diphosphate → 3-nonaprenyl-4-hydroxybenzoate + diphosphate  (c)

9. Dehydrodolichyl diphosphate synthetase, EC 2.5.1.-
   4-hydroxybenzoate + all-trans-nonaprenyl diphosphate → 3-nonaprenyl-4-hydroxybenzoate + diphosphate  (c)

10. Cis-prenyltransferase, EC 2.5.1.-
   4-hydroxybenzoate + all-trans-nonaprenyl diphosphate → 3-nonaprenyl-4-hydroxybenzoate + diphosphate  (c)

11. 2-octaprenyl-6-methoxyphenol hydroxylase, EC 1.14.13.-
   2-nonaprenyl-6-methoxyphenol + oxygen → 2-nonaprenyl-6-methoxy-1,4-benzoquinone  (m)

12. Ubiquinone biosynthesis methyltransferase COQ5, mitochondrial, EC 2.1.1.-
   2-nonaprenyl-6-methoxy-1,4-benzoquinone + S-adenosyl-L-methionine → 2-nonaprenyl-3-methyl-6-methoxy-1,4-benzoquinone + S-adenosyl-L-homocysteine  (m)

13. Ubiquinone biosynthesis monooxygenase COQ6, EC 1.14.13.-
   2-nonaprenyl-3-methyl-6-methoxy-1,4-benzoquinone + oxygen → 3-demethylubiquinone-9  (m)

14. Hexaprenyldihydroxybenzoate methyltransferase, mitochondrial, EC 2.1.1.114
   3-demethylubiquinone-9 + S-adenosyl-L-methionine → S-adenosyl-L-homocysteine + ubiquinols  (m)

Subsystem: Quinone biosynthesis